Fatty acid metabolism - Primulina huaijiensis
KEGG pathway phua01212
Organism: Primulina huaijiensis (Eukaryotes > Plants > Eudicots > African violet family)
Projected from a reference pathway through KEGG orthologs, so not all of it need apply to this organism.
Only part of this genome's gene assignments is listed here.
Class: Pathway map

## Fatty acid biosynthesis, elongation (module M00083, complete in this genome)
(1) Acetyl-[acyl-carrier protein] + Malonyl-[acyl-carrier protein] => Acetoacetyl-[acp]. Acetyl-[acyl-carrier protein] + Malonyl-[acyl-carrier protein] <=> Acetoacetyl-[acp] + CO2 + Acyl-carrier protein (R04355, EC 2.3.1.179). Catalysed by 3-oxoacyl-[acyl-carrier-protein] synthase II: 140959030, 140967987, 140969875, 140976947, 140977333, 140979294, 140980881, 140985186, 140986501, 140988953.
(2) Acetoacetyl-[acp] => (3R)-3-Hydroxybutanoyl-[acyl-carrier protein]. (3R)-3-Hydroxybutanoyl-[acyl-carrier protein] + NADP+ <=> Acetoacetyl-[acp] + NADPH + H+ (R04533, EC 1.1.1.100). Catalysed by 3-oxoacyl-[acyl-carrier protein] reductase: 140962360, 140968184.
(3) (3R)-3-Hydroxybutanoyl-[acyl-carrier protein] => But-2-enoyl-[acyl-carrier protein]. (3R)-3-Hydroxybutanoyl-[acyl-carrier protein] <=> But-2-enoyl-[acyl-carrier protein] + H2O (R04428, EC 4.2.1.59). Catalysed by 3-hydroxyacyl-[acyl-carrier-protein] dehydratase: 140956708.
(4) But-2-enoyl-[acyl-carrier protein] => Butyryl-[acp]. Butyryl-[acp] + NAD+ <=> But-2-enoyl-[acyl-carrier protein] + NADH + H+ (R04429, EC 1.3.1.9). Catalysed by enoyl-[acyl-carrier protein] reductase I: 140967154, 140969766, 140990915. Alternatively: Butyryl-[acp] + NADP+ <=> But-2-enoyl-[acyl-carrier protein] + NADPH + H+ (R04430, EC 1.3.1.10, 1.3.1.-). Catalysed by enoyl-[acyl-carrier protein] reductase I: 140967154, 140969766, 140990915; mitochondrial enoyl-[acyl-carrier protein] reductase / trans-2-enoyl-CoA reductase: 140958210.
(5) Butyryl-[acp] + Malonyl-[acyl-carrier protein] => 3-Oxohexanoyl-[acp]. Butyryl-[acp] + Malonyl-[acyl-carrier protein] <=> 3-Oxohexanoyl-[acp] + CO2 + Acyl-carrier protein (R04952, EC 2.3.1.179). Catalysed by 3-oxoacyl-[acyl-carrier-protein] synthase II: 140959030, 140967987, 140969875, 140976947, 140977333, 140979294, 140980881, 140985186, 140986501, 140988953.
(6) 3-Oxohexanoyl-[acp] => (3R)-3-Hydroxyhexanoyl-[acyl-carrier protein]. (3R)-3-Hydroxyhexanoyl-[acyl-carrier protein] + NADP+ <=> 3-Oxohexanoyl-[acp] + NADPH + H+ (R04953, EC 1.1.1.100). Catalysed by 3-oxoacyl-[acyl-carrier protein] reductase: 140962360, 140968184.
(7) (3R)-3-Hydroxyhexanoyl-[acyl-carrier protein] => trans-Hex-2-enoyl-[acp]. (3R)-3-Hydroxyhexanoyl-[acyl-carrier protein] <=> trans-Hex-2-enoyl-[acp] + H2O (R04954, EC 4.2.1.59). Catalysed by 3-hydroxyacyl-[acyl-carrier-protein] dehydratase: 140956708.
(8) trans-Hex-2-enoyl-[acp] => Hexanoyl-[acp]. Hexanoyl-[acp] + NAD+ <=> trans-Hex-2-enoyl-[acp] + NADH + H+ (R04955, EC 1.3.1.9). Catalysed by enoyl-[acyl-carrier protein] reductase I: 140967154, 140969766, 140990915. Alternatively: Hexanoyl-[acp] + NADP+ <=> trans-Hex-2-enoyl-[acp] + NADPH + H+ (R04956, EC 1.3.1.10, 1.3.1.-). Catalysed by enoyl-[acyl-carrier protein] reductase I: 140967154, 140969766, 140990915; mitochondrial enoyl-[acyl-carrier protein] reductase / trans-2-enoyl-CoA reductase: 140958210.
(9) Hexanoyl-[acp] + Malonyl-[acyl-carrier protein] => 3-Oxooctanoyl-[acp]. Hexanoyl-[acp] + Malonyl-[acyl-carrier protein] <=> 3-Oxooctanoyl-[acp] + CO2 + Acyl-carrier protein (R04957, EC 2.3.1.179). Catalysed by 3-oxoacyl-[acyl-carrier-protein] synthase II: 140959030, 140967987, 140969875, 140976947, 140977333, 140979294, 140980881, 140985186, 140986501, 140988953.
(10) 3-Oxooctanoyl-[acp] => (3R)-3-Hydroxyoctanoyl-[acyl-carrier protein]. (3R)-3-Hydroxyoctanoyl-[acyl-carrier protein] + NADP+ <=> 3-Oxooctanoyl-[acp] + NADPH + H+ (R04536, EC 1.1.1.100). Catalysed by 3-oxoacyl-[acyl-carrier protein] reductase: 140962360, 140968184.
(11) (3R)-3-Hydroxyoctanoyl-[acyl-carrier protein] => trans-Oct-2-enoyl-[acp]. (3R)-3-Hydroxyoctanoyl-[acyl-carrier protein] <=> trans-Oct-2-enoyl-[acp] + H2O (R04537, EC 4.2.1.59). Catalysed by 3-hydroxyacyl-[acyl-carrier-protein] dehydratase: 140956708.
(12) trans-Oct-2-enoyl-[acp] => Octanoyl-[acp]. Octanoyl-[acp] + NAD+ <=> trans-Oct-2-enoyl-[acp] + NADH + H+ (R04958, EC 1.3.1.9). Catalysed by enoyl-[acyl-carrier protein] reductase I: 140967154, 140969766, 140990915. Alternatively: Octanoyl-[acp] + NADP+ <=> trans-Oct-2-enoyl-[acp] + NADPH + H+ (R04959, EC 1.3.1.10, 1.3.1.-). Catalysed by enoyl-[acyl-carrier protein] reductase I: 140967154, 140969766, 140990915; mitochondrial enoyl-[acyl-carrier protein] reductase / trans-2-enoyl-CoA reductase: 140958210.
(13) Octanoyl-[acp] + Malonyl-[acyl-carrier protein] => 3-Oxodecanoyl-[acp]. Octanoyl-[acp] + Malonyl-[acyl-carrier protein] <=> 3-Oxodecanoyl-[acp] + CO2 + Acyl-carrier protein (R04960, EC 2.3.1.179). Catalysed by 3-oxoacyl-[acyl-carrier-protein] synthase II: 140959030, 140967987, 140969875, 140976947, 140977333, 140979294, 140980881, 140985186, 140986501, 140988953.
(14) 3-Oxodecanoyl-[acp] => (3R)-3-Hydroxydecanoyl-[acyl-carrier protein]. (3R)-3-Hydroxydecanoyl-[acyl-carrier protein] + NADP+ <=> 3-Oxodecanoyl-[acp] + NADPH (R04534, EC 1.1.1.100). Catalysed by 3-oxoacyl-[acyl-carrier protein] reductase: 140962360, 140968184.
(15) (3R)-3-Hydroxydecanoyl-[acyl-carrier protein] => trans-Dec-2-enoyl-[acp]. (3R)-3-Hydroxydecanoyl-[acyl-carrier protein] <=> trans-Dec-2-enoyl-[acp] + H2O (R04535, EC 4.2.1.59). Catalysed by 3-hydroxyacyl-[acyl-carrier-protein] dehydratase: 140956708.
(16) trans-Dec-2-enoyl-[acp] => Decanoyl-[acp]. Decanoyl-[acp] + NAD+ <=> trans-Dec-2-enoyl-[acp] + NADH + H+ (R04961, EC 1.3.1.9). Catalysed by enoyl-[acyl-carrier protein] reductase I: 140967154, 140969766, 140990915. Alternatively: Decanoyl-[acp] + NADP+ <=> trans-Dec-2-enoyl-[acp] + NADPH + H+ (R04962, EC 1.3.1.10, 1.3.1.-). Catalysed by enoyl-[acyl-carrier protein] reductase I: 140967154, 140969766, 140990915; mitochondrial enoyl-[acyl-carrier protein] reductase / trans-2-enoyl-CoA reductase: 140958210.
(17) Decanoyl-[acp] + Malonyl-[acyl-carrier protein] => 3-Oxododecanoyl-[acp]. Decanoyl-[acp] + Malonyl-[acyl-carrier protein] <=> 3-Oxododecanoyl-[acp] + CO2 + Acyl-carrier protein (R04963, EC 2.3.1.179). Catalysed by 3-oxoacyl-[acyl-carrier-protein] synthase II: 140959030, 140967987, 140969875, 140976947, 140977333, 140979294, 140980881, 140985186, 140986501, 140988953.
(18) 3-Oxododecanoyl-[acp] => (3R)-3-Hydroxydodecanoyl-[acyl-carrier protein]. (3R)-3-Hydroxydodecanoyl-[acyl-carrier protein] + NADP+ <=> 3-Oxododecanoyl-[acp] + NADPH + H+ (R04964, EC 1.1.1.100). Catalysed by 3-oxoacyl-[acyl-carrier protein] reductase: 140962360, 140968184.
(19) (3R)-3-Hydroxydodecanoyl-[acyl-carrier protein] => trans-Dodec-2-enoyl-[acp]. (3R)-3-Hydroxydodecanoyl-[acyl-carrier protein] <=> trans-Dodec-2-enoyl-[acp] + H2O (R04965, EC 4.2.1.59). Catalysed by 3-hydroxyacyl-[acyl-carrier-protein] dehydratase: 140956708.
(20) trans-Dodec-2-enoyl-[acp] => Dodecanoyl-[acyl-carrier protein]. Dodecanoyl-[acyl-carrier protein] + NAD+ <=> trans-Dodec-2-enoyl-[acp] + NADH + H+ (R04724, EC 1.3.1.9). Catalysed by enoyl-[acyl-carrier protein] reductase I: 140967154, 140969766, 140990915. Alternatively: Dodecanoyl-[acyl-carrier protein] + NADP+ <=> trans-Dodec-2-enoyl-[acp] + NADPH + H+ (R04725, EC 1.3.1.10, 1.3.1.-). Catalysed by enoyl-[acyl-carrier protein] reductase I: 140967154, 140969766, 140990915; mitochondrial enoyl-[acyl-carrier protein] reductase / trans-2-enoyl-CoA reductase: 140958210.
(21) Dodecanoyl-[acyl-carrier protein] + Malonyl-[acyl-carrier protein] => 3-Oxotetradecanoyl-[acp]. Dodecanoyl-[acyl-carrier protein] + Malonyl-[acyl-carrier protein] <=> 3-Oxotetradecanoyl-[acp] + CO2 + Acyl-carrier protein (R04726, EC 2.3.1.179). Catalysed by 3-oxoacyl-[acyl-carrier-protein] synthase II: 140959030, 140967987, 140969875, 140976947, 140977333, 140979294, 140980881, 140985186, 140986501, 140988953.
(22) 3-Oxotetradecanoyl-[acp] => (3R)-3-Hydroxytetradecanoyl-[acyl-carrier protein]. (3R)-3-Hydroxytetradecanoyl-[acyl-carrier protein] + NADP+ <=> 3-Oxotetradecanoyl-[acp] + NADPH + H+ (R04566, EC 1.1.1.100). Catalysed by 3-oxoacyl-[acyl-carrier protein] reductase: 140962360, 140968184.
(23) (3R)-3-Hydroxytetradecanoyl-[acyl-carrier protein] => trans-Tetradec-2-enoyl-[acp]. (3R)-3-Hydroxytetradecanoyl-[acyl-carrier protein] <=> trans-Tetradec-2-enoyl-[acp] + H2O (R04568, EC 4.2.1.59). Catalysed by 3-hydroxyacyl-[acyl-carrier-protein] dehydratase: 140956708.
(24) trans-Tetradec-2-enoyl-[acp] => Tetradecanoyl-[acp]. Tetradecanoyl-[acp] + NAD+ <=> trans-Tetradec-2-enoyl-[acp] + NADH + H+ (R04966, EC 1.3.1.9). Catalysed by enoyl-[acyl-carrier protein] reductase I: 140967154, 140969766, 140990915. Alternatively: Tetradecanoyl-[acp] + NADP+ <=> trans-Tetradec-2-enoyl-[acp] + NADPH + H+ (R04967, EC 1.3.1.10, 1.3.1.-). Catalysed by enoyl-[acyl-carrier protein] reductase I: 140967154, 140969766, 140990915; mitochondrial enoyl-[acyl-carrier protein] reductase / trans-2-enoyl-CoA reductase: 140958210.
(25) Tetradecanoyl-[acp] + Malonyl-[acyl-carrier protein] => 3-Oxohexadecanoyl-[acp]. Tetradecanoyl-[acp] + Malonyl-[acyl-carrier protein] <=> 3-Oxohexadecanoyl-[acp] + CO2 + Acyl-carrier protein (R04968, EC 2.3.1.179). Catalysed by 3-oxoacyl-[acyl-carrier-protein] synthase II: 140959030, 140967987, 140969875, 140976947, 140977333, 140979294, 140980881, 140985186, 140986501, 140988953.
(26) 3-Oxohexadecanoyl-[acp] => (3R)-3-Hydroxypalmitoyl-[acyl-carrier protein]. (3R)-3-Hydroxypalmitoyl-[acyl-carrier protein] + NADP+ <=> 3-Oxohexadecanoyl-[acp] + NADPH + H+ (R04543, EC 1.1.1.100). Catalysed by 3-oxoacyl-[acyl-carrier protein] reductase: 140962360, 140968184.
(27) (3R)-3-Hydroxypalmitoyl-[acyl-carrier protein] => trans-Hexadec-2-enoyl-[acp]. (3R)-3-Hydroxypalmitoyl-[acyl-carrier protein] <=> trans-Hexadec-2-enoyl-[acp] + H2O (R04544, EC 4.2.1.59). Catalysed by 3-hydroxyacyl-[acyl-carrier-protein] dehydratase: 140956708.
(28) trans-Hexadec-2-enoyl-[acp] => Hexadecanoyl-[acp]. Hexadecanoyl-[acp] + NAD+ <=> trans-Hexadec-2-enoyl-[acp] + NADH + H+ (R04969, EC 1.3.1.9). Catalysed by enoyl-[acyl-carrier protein] reductase I: 140967154, 140969766, 140990915. Alternatively: Hexadecanoyl-[acp] + NADP+ <=> trans-Hexadec-2-enoyl-[acp] + NADPH + H+ (R04970, EC 1.3.1.10, 1.3.1.-). Catalysed by enoyl-[acyl-carrier protein] reductase I: 140967154, 140969766, 140990915; mitochondrial enoyl-[acyl-carrier protein] reductase / trans-2-enoyl-CoA reductase: 140958210.

## beta-Oxidation (module M00087, complete in this genome)
(1) Palmitoyl-CoA => trans-Hexadec-2-enoyl-CoA. Palmitoyl-CoA + FAD <=> trans-Hexadec-2-enoyl-CoA + FADH2 (R01279, EC 1.3.3.6, 1.3.8.7). Catalysed by acyl-CoA oxidase: 140959768, 140974132, 140976780, 140977163, 140987885; acyl-CoA dehydrogenase: 140987841.
(2) trans-Hexadec-2-enoyl-CoA <=> (S)-3-Hydroxyhexadecanoyl-CoA. (S)-3-Hydroxyhexadecanoyl-CoA <=> trans-Hexadec-2-enoyl-CoA + H2O (R04738, EC 4.2.1.17). Catalysed by enoyl-CoA hydratase: 140961230; enoyl-CoA hydratase/3-hydroxyacyl-CoA dehydrogenase: 140961339, 140962462, 140965742.
(3) (S)-3-Hydroxyhexadecanoyl-CoA <=> 3-Oxopalmitoyl-CoA. (S)-3-Hydroxyhexadecanoyl-CoA + NAD+ <=> 3-Oxopalmitoyl-CoA + NADH + H+ (R04737, EC 1.1.1.211, 1.1.1.35). Catalysed by enoyl-CoA hydratase/3-hydroxyacyl-CoA dehydrogenase: 140961339, 140962462, 140965742.
(4) 3-Oxopalmitoyl-CoA <=> Tetradecanoyl-CoA + Acetyl-CoA. Tetradecanoyl-CoA + Acetyl-CoA <=> CoA + 3-Oxopalmitoyl-CoA (R03991, EC 2.3.1.16). Catalysed by acetyl-CoA acyltransferase 1: 140973449, 140984951, 140988755.
(5) Tetradecanoyl-CoA => trans-Tetradec-2-enoyl-CoA. Tetradecanoyl-CoA + FAD <=> trans-Tetradec-2-enoyl-CoA + FADH2 (R03990, EC 1.3.3.6, 1.3.8.7). Catalysed by acyl-CoA oxidase: 140959768, 140974132, 140976780, 140977163, 140987885; acyl-CoA dehydrogenase: 140987841.
(6) trans-Tetradec-2-enoyl-CoA <=> (S)-3-Hydroxytetradecanoyl-CoA. (S)-3-Hydroxytetradecanoyl-CoA <=> trans-Tetradec-2-enoyl-CoA + H2O (R04740, EC 4.2.1.17). Catalysed by enoyl-CoA hydratase: 140961230; enoyl-CoA hydratase/3-hydroxyacyl-CoA dehydrogenase: 140961339, 140962462, 140965742.
(7) (S)-3-Hydroxytetradecanoyl-CoA <=> 3-Oxotetradecanoyl-CoA. (S)-3-Hydroxytetradecanoyl-CoA + NAD+ <=> 3-Oxotetradecanoyl-CoA + NADH (R04739, EC 1.1.1.211, 1.1.1.35). Catalysed by enoyl-CoA hydratase/3-hydroxyacyl-CoA dehydrogenase: 140961339, 140962462, 140965742.
(8) 3-Oxotetradecanoyl-CoA <=> Lauroyl-CoA + Acetyl-CoA. Lauroyl-CoA + Acetyl-CoA <=> CoA + 3-Oxotetradecanoyl-CoA (R03858, EC 2.3.1.16). Catalysed by acetyl-CoA acyltransferase 1: 140973449, 140984951, 140988755.
(9) Lauroyl-CoA => 2-trans-Dodecenoyl-CoA. Lauroyl-CoA + FAD <=> 2-trans-Dodecenoyl-CoA + FADH2 (R03857, EC 1.3.3.6, 1.3.8.7). Catalysed by acyl-CoA oxidase: 140959768, 140974132, 140976780, 140977163, 140987885; acyl-CoA dehydrogenase: 140987841.
(10) 2-trans-Dodecenoyl-CoA <=> (S)-3-Hydroxydodecanoyl-CoA. (S)-3-Hydroxydodecanoyl-CoA <=> 2-trans-Dodecenoyl-CoA + H2O (R04170, EC 4.2.1.17). Catalysed by enoyl-CoA hydratase: 140961230; enoyl-CoA hydratase/3-hydroxyacyl-CoA dehydrogenase: 140961339, 140962462, 140965742.
(11) (S)-3-Hydroxydodecanoyl-CoA <=> 3-Oxododecanoyl-CoA. (S)-3-Hydroxydodecanoyl-CoA + NAD+ <=> 3-Oxododecanoyl-CoA + NADH + H+ (R04741, EC 1.1.1.211, 1.1.1.35). Catalysed by enoyl-CoA hydratase/3-hydroxyacyl-CoA dehydrogenase: 140961339, 140962462, 140965742.
(12) 3-Oxododecanoyl-CoA <=> Decanoyl-CoA + Acetyl-CoA. Decanoyl-CoA + Acetyl-CoA <=> CoA + 3-Oxododecanoyl-CoA (R04742, EC 2.3.1.16). Catalysed by acetyl-CoA acyltransferase 1: 140973449, 140984951, 140988755.
(13) Decanoyl-CoA => trans-Dec-2-enoyl-CoA. Decanoyl-CoA + FAD <=> trans-Dec-2-enoyl-CoA + FADH2 (R04754, EC 1.3.3.6, 1.3.8.7). Catalysed by acyl-CoA oxidase: 140959768, 140974132, 140976780, 140977163, 140987885; acyl-CoA dehydrogenase: 140987841.
(14) trans-Dec-2-enoyl-CoA <=> (S)-Hydroxydecanoyl-CoA. (S)-Hydroxydecanoyl-CoA <=> trans-Dec-2-enoyl-CoA + H2O (R04744, EC 4.2.1.17). Catalysed by enoyl-CoA hydratase: 140961230; enoyl-CoA hydratase/3-hydroxyacyl-CoA dehydrogenase: 140961339, 140962462, 140965742.
(15) (S)-Hydroxydecanoyl-CoA <=> 3-Oxodecanoyl-CoA. (S)-Hydroxydecanoyl-CoA + NAD+ <=> 3-Oxodecanoyl-CoA + NADH + H+ (R04743, EC 1.1.1.211, 1.1.1.35). Catalysed by enoyl-CoA hydratase/3-hydroxyacyl-CoA dehydrogenase: 140961339, 140962462, 140965742.
(16) 3-Oxodecanoyl-CoA <=> Octanoyl-CoA + Acetyl-CoA. Octanoyl-CoA + Acetyl-CoA <=> CoA + 3-Oxodecanoyl-CoA (R03778, EC 2.3.1.16). Catalysed by acetyl-CoA acyltransferase 1: 140973449, 140984951, 140988755.
(17) Octanoyl-CoA => trans-Oct-2-enoyl-CoA. Octanoyl-CoA + FAD <=> trans-Oct-2-enoyl-CoA + FADH2 (R03777, EC 1.3.3.6, 1.3.8.7). Catalysed by acyl-CoA oxidase: 140959768, 140974132, 140976780, 140977163, 140987885; acyl-CoA dehydrogenase: 140987841.
(18) trans-Oct-2-enoyl-CoA <=> (S)-3-Hydroxyoctanoyl-CoA. (S)-3-Hydroxyoctanoyl-CoA <=> trans-Oct-2-enoyl-CoA + H2O (R04746, EC 4.2.1.17). Catalysed by enoyl-CoA hydratase: 140961230; enoyl-CoA hydratase/3-hydroxyacyl-CoA dehydrogenase: 140961339, 140962462, 140965742.
(19) (S)-3-Hydroxyoctanoyl-CoA <=> 3-Oxooctanoyl-CoA. (S)-3-Hydroxyoctanoyl-CoA + NAD+ <=> 3-Oxooctanoyl-CoA + NADH + H+ (R04745, EC 1.1.1.211, 1.1.1.35). Catalysed by enoyl-CoA hydratase/3-hydroxyacyl-CoA dehydrogenase: 140961339, 140962462, 140965742.
(20) 3-Oxooctanoyl-CoA <=> Hexanoyl-CoA + Acetyl-CoA. Hexanoyl-CoA + Acetyl-CoA <=> CoA + 3-Oxooctanoyl-CoA (R04747, EC 2.3.1.16). Catalysed by acetyl-CoA acyltransferase 1: 140973449, 140984951, 140988755.
(21) Hexanoyl-CoA => trans-Hex-2-enoyl-CoA. Hexanoyl-CoA + FAD <=> trans-Hex-2-enoyl-CoA + FADH2 (R04751, EC 1.3.3.6, 1.3.8.7). Catalysed by acyl-CoA oxidase: 140959768, 140974132, 140976780, 140977163, 140987885; acyl-CoA dehydrogenase: 140987841.
(22) trans-Hex-2-enoyl-CoA <=> (S)-Hydroxyhexanoyl-CoA. (S)-Hydroxyhexanoyl-CoA <=> trans-Hex-2-enoyl-CoA + H2O (R04749, EC 4.2.1.17). Catalysed by enoyl-CoA hydratase: 140961230; enoyl-CoA hydratase/3-hydroxyacyl-CoA dehydrogenase: 140961339, 140962462, 140965742.
(23) (S)-Hydroxyhexanoyl-CoA <=> 3-Oxohexanoyl-CoA. (S)-Hydroxyhexanoyl-CoA + NAD+ <=> 3-Oxohexanoyl-CoA + NADH + H+ (R04748, EC 1.1.1.211, 1.1.1.35). Catalysed by enoyl-CoA hydratase/3-hydroxyacyl-CoA dehydrogenase: 140961339, 140962462, 140965742.
(24) 3-Oxohexanoyl-CoA <=> Butanoyl-CoA + Acetyl-CoA. Acetyl-CoA + Butanoyl-CoA <=> CoA + 3-Oxohexanoyl-CoA (R01177, EC 2.3.1.16, 2.3.1.9). Catalysed by acetyl-CoA C-acetyltransferase: 140966081, 140968965, 140984900, 140987973; acetyl-CoA acyltransferase 1: 140973449, 140984951, 140988755.
(25) Butanoyl-CoA <=> Crotonoyl-CoA. Butanoyl-CoA + FAD <=> FADH2 + Crotonoyl-CoA (R01175, EC 1.3.3.6, 1.3.8.7). Catalysed by acyl-CoA oxidase: 140959768, 140974132, 140976780, 140977163, 140987885; acyl-CoA dehydrogenase: 140987841.
(26) Crotonoyl-CoA <=> (S)-3-Hydroxybutanoyl-CoA. (S)-3-Hydroxybutanoyl-CoA <=> Crotonoyl-CoA + H2O (R03026, EC 4.2.1.17). Catalysed by enoyl-CoA hydratase: 140961230; enoyl-CoA hydratase/3-hydroxyacyl-CoA dehydrogenase: 140961339, 140962462, 140965742.
(27) (S)-3-Hydroxybutanoyl-CoA <=> Acetoacetyl-CoA. (S)-3-Hydroxybutanoyl-CoA + NAD+ <=> Acetoacetyl-CoA + NADH + H+ (R01975, EC 1.1.1.35). Catalysed by enoyl-CoA hydratase/3-hydroxyacyl-CoA dehydrogenase: 140961339, 140962462, 140965742.
(28) Acetoacetyl-CoA <=> Acetyl-CoA. 2 Acetyl-CoA <=> CoA + Acetoacetyl-CoA (R00238, EC 2.3.1.16, 2.3.1.9). Catalysed by acetyl-CoA C-acetyltransferase: 140966081, 140968965, 140984900, 140987973; acetyl-CoA acyltransferase 1: 140973449, 140984951, 140988755.

## Fatty acid biosynthesis, initiation (module M00082, complete in this genome)
(1) Acetyl-CoA => Malonyl-CoA. ATP + Acetyl-CoA + HCO3- <=> ADP + Orthophosphate + Malonyl-CoA (R00742, EC 6.4.1.2). Catalysed by acetyl-CoA carboxylase, biotin carboxylase subunit: 140989887; acetyl-CoA carboxylase carboxyl transferase subunit alpha: 140965518, 140986985; acetyl-CoA carboxylase carboxyl transferase subunit beta: accD (35116320); acetyl-CoA carboxylase / biotin carboxylase 1: 140961240, 140966047.
(2) Malonyl-CoA => Malonyl-[acyl-carrier protein]. Malonyl-CoA + Acyl-carrier protein <=> CoA + Malonyl-[acyl-carrier protein] (R01626, EC 2.3.1.39). Catalysed by [acyl-carrier-protein] S-malonyltransferase: 140979414, 140980291.
(3) From the substrate of step 1: Acetyl-CoA => Acetyl-[acyl-carrier protein]. Reaction R01624.
(4) Acetyl-[acyl-carrier protein] + Malonyl-[acyl-carrier protein] => Acetoacetyl-[acp]. Reaction R04355 (140959030, 140967987, 140969875, 140976947, 140977333, 140979294, 140980881, 140985186, 140986501, 140988953), as in step 1 of module M00083.
Alternative to steps 3-4: Acetyl-CoA + Malonyl-[acyl-carrier protein] => Acetoacetyl-[acp]. Acetyl-CoA + Malonyl-[acyl-carrier protein] <=> Acetoacetyl-[acp] + CoA + CO2 (R10707, EC 2.3.1.180). Catalysed by 3-oxoacyl-[acyl-carrier-protein] synthase III: 140982387, 140991926.

## beta-Oxidation, peroxisome, VLCFA (module M00861, partly present)
(1) (6Z,9Z,12Z,15Z,18Z,21Z)-Tetracosahexaenoyl-CoA => (2E,6Z,9Z,12Z,15Z,18Z,21Z)-Tetracosaheptaenoyl-CoA. (6Z,9Z,12Z,15Z,18Z,21Z)-Tetracosahexaenoyl-CoA + Oxygen <=> (2E,6Z,9Z,12Z,15Z,18Z,21Z)-Tetracosaheptaenoyl-CoA + Hydrogen peroxide (R07934, EC 1.3.3.6). Catalysed by acyl-CoA oxidase: 140959768, 140974132, 140976780, 140977163, 140987885.
(2) (2E,6Z,9Z,12Z,15Z,18Z,21Z)-Tetracosaheptaenoyl-CoA => (3R,6Z,9Z,12Z,15Z,18Z,21Z)-3-Hydroxytetracosahexaenoyl-CoA. Reaction R07935.
(3) (3R,6Z,9Z,12Z,15Z,18Z,21Z)-3-Hydroxytetracosahexaenoyl-CoA => (6Z,9Z,12Z,15Z,18Z,21Z)-3-Oxotetracosahexaenoyl-CoA. Reaction R07936.
(4) (6Z,9Z,12Z,15Z,18Z,21Z)-3-Oxotetracosahexaenoyl-CoA => (4Z,7Z,10Z,13Z,16Z,19Z)-Docosahexaenoyl-CoA. (4Z,7Z,10Z,13Z,16Z,19Z)-Docosahexaenoyl-CoA + Acetyl-CoA <=> CoA + (6Z,9Z,12Z,15Z,18Z,21Z)-3-Oxotetracosahexaenoyl-CoA (R07937, EC 2.3.1.16). Catalysed by acetyl-CoA acyltransferase 1: 140973449, 140984951, 140988755.
(5) New starting compound: (6Z,9Z,12Z,15Z,18Z)-Tetracosapentaenoyl-CoA => (2E,6Z,9Z,12Z,15Z,18Z)-Tetracosahexaenoyl-CoA. (6Z,9Z,12Z,15Z,18Z)-Tetracosapentaenoyl-CoA + Oxygen <=> (2E,6Z,9Z,12Z,15Z,18Z)-Tetracosahexaenoyl-CoA + Hydrogen peroxide (R07950, EC 1.3.3.6). Catalysed by acyl-CoA oxidase: 140959768, 140974132, 140976780, 140977163, 140987885.
(6) (2E,6Z,9Z,12Z,15Z,18Z)-Tetracosahexaenoyl-CoA => (3R,6Z,9Z,12Z,15Z,18Z)-3-Hydroxytetracosapentaenoyl-CoA. Reaction R07951.
(7) (3R,6Z,9Z,12Z,15Z,18Z)-3-Hydroxytetracosapentaenoyl-CoA => (6Z,9Z,12Z,15Z,18Z)-3-Oxotetracosapentaenoyl-CoA. Reaction R07952.
(8) (6Z,9Z,12Z,15Z,18Z)-3-Oxotetracosapentaenoyl-CoA => (4Z,7Z,10Z,13Z,16Z)-Docosapentaenoyl-CoA. (4Z,7Z,10Z,13Z,16Z)-Docosapentaenoyl-CoA + Acetyl-CoA <=> CoA + (6Z,9Z,12Z,15Z,18Z)-3-Oxotetracosapentaenoyl-CoA (R07953, EC 2.3.1.16). Catalysed by acetyl-CoA acyltransferase 1: 140973449, 140984951, 140988755.

## Further reactions
trans-Hex-2-enoyl-CoA => Hexanoyl-CoA. trans-Hex-2-enoyl-CoA + NADPH + H+ <=> Hexanoyl-CoA + NADP+ (R06985, EC 1.3.1.38). Catalysed by mitochondrial enoyl-[acyl-carrier protein] reductase / trans-2-enoyl-CoA reductase: 140958210.
trans-Oct-2-enoyl-CoA => Octanoyl-CoA. Octanoyl-CoA + NADP+ <=> trans-Oct-2-enoyl-CoA + NADPH + H+ (R03776, EC 1.3.1.38). Catalysed by mitochondrial enoyl-[acyl-carrier protein] reductase / trans-2-enoyl-CoA reductase: 140958210.
trans-Dec-2-enoyl-CoA => Decanoyl-CoA. Decanoyl-CoA + NADP+ <=> trans-Dec-2-enoyl-CoA + NADPH + H+ (R04753, EC 1.3.1.38). Catalysed by mitochondrial enoyl-[acyl-carrier protein] reductase / trans-2-enoyl-CoA reductase: 140958210.
2-trans-Dodecenoyl-CoA => Lauroyl-CoA. Lauroyl-CoA + NADP+ <=> 2-trans-Dodecenoyl-CoA + NADPH + H+ (R03856, EC 1.3.1.38). Catalysed by mitochondrial enoyl-[acyl-carrier protein] reductase / trans-2-enoyl-CoA reductase: 140958210.
trans-Tetradec-2-enoyl-CoA => Tetradecanoyl-CoA. Tetradecanoyl-CoA + NADP+ <=> trans-Tetradec-2-enoyl-CoA + NADPH + H+ (R03989, EC 1.3.1.38). Catalysed by mitochondrial enoyl-[acyl-carrier protein] reductase / trans-2-enoyl-CoA reductase: 140958210.
trans-Hexadec-2-enoyl-CoA => Palmitoyl-CoA. Palmitoyl-CoA + NADP+ <=> trans-Hexadec-2-enoyl-CoA + NADPH + H+ (R01278, EC 1.3.1.38). Catalysed by mitochondrial enoyl-[acyl-carrier protein] reductase / trans-2-enoyl-CoA reductase: 140958210.
Hexadecanoic acid => Palmitoyl-CoA. ATP + Hexadecanoic acid + CoA <=> AMP + Palmitoyl-CoA + Diphosphate (R01280, EC 6.2.1.3). Catalysed by long-chain-fatty-acid---CoA ligase: 140957206, 140966125, 140967310, 140967472, 140968040, 140968750, 140968959, 140969359, 140972698, 140980497, 140988700.
Hexadecanoyl-[acp] => Hexadecanoic acid. Hexadecanoyl-[acp] + H2O <=> Acyl-carrier protein + Hexadecanoic acid (R01706, EC 3.1.2.14). Catalysed by fatty acyl-ACP thioesterase B: 140960937, 140965751.
Hexadecanoyl-[acp] => 3-Oxostearoyl-[acp]. Hexadecanoyl-[acp] + Malonyl-[acyl-carrier protein] <=> 3-Oxostearoyl-[acp] + Acyl-carrier protein + CO2 (R07762, EC 2.3.1.179). Catalysed by 3-oxoacyl-[acyl-carrier-protein] synthase II: 140959030, 140967987, 140969875, 140976947, 140977333, 140979294, 140980881, 140985186, 140986501, 140988953.
3-Oxostearoyl-[acp] => (3R)-3-Hydroxyoctadecanoyl-[acyl-carrier protein]. 3-Oxostearoyl-[acp] + NADPH + H+ <=> (3R)-3-Hydroxyoctadecanoyl-[acyl-carrier protein] + NADP+ (R07763, EC 1.1.1.100). Catalysed by 3-oxoacyl-[acyl-carrier protein] reductase: 140962360, 140968184.
(3R)-3-Hydroxyoctadecanoyl-[acyl-carrier protein] => (2E)-Octadecenoyl-[acp]. (3R)-3-Hydroxyoctadecanoyl-[acyl-carrier protein] <=> (2E)-Octadecenoyl-[acp] + H2O (R07764, EC 2.3.1.-, 4.2.1.-). Catalysed by 3-hydroxyacyl-[acyl-carrier-protein] dehydratase: 140956708.
(2E)-Octadecenoyl-[acp] => Octadecanoyl-[acyl-carrier protein]. (2E)-Octadecenoyl-[acp] + NADH + H+ <=> Octadecanoyl-[acyl-carrier protein] + NAD+ (R07765, EC 1.3.1.9). Catalysed by enoyl-[acyl-carrier protein] reductase I: 140967154, 140969766, 140990915.
Links Octadecanoyl-[acyl-carrier protein] and Oleoyl-[acyl-carrier protein]. Octadecanoyl-[acyl-carrier protein] + 2 Reduced ferredoxin + Oxygen + 2 H+ <=> Oleoyl-[acyl-carrier protein] + 2 Oxidized ferredoxin + 2 H2O (R03370, EC 1.14.19.2). Catalysed by acyl-[acyl-carrier protein] desaturase: 140958877, 140959775, 140960945, 140976924, 140983581, 140984438, 140988083.
Palmitoyl-CoA => Hexadecanoic acid. Palmitoyl-CoA + H2O <=> CoA + Hexadecanoic acid (R01274, EC 3.1.2.22). Catalysed by palmitoyl-protein thioesterase: 140984010.
3-Oxostearoyl-CoA => 3-Hydroxyoctadecanoyl-CoA. 3-Oxostearoyl-CoA + NADPH + H+ <=> 3-Hydroxyoctadecanoyl-CoA + NADP+ (R07759, EC 1.1.1.330). Catalysed by 17beta-estradiol 17-dehydrogenase / very-long-chain 3-oxoacyl-CoA reductase: 140970768.
3-Hydroxyoctadecanoyl-CoA => (2E)-Octadecenoyl-CoA. 3-Hydroxyoctadecanoyl-CoA <=> (2E)-Octadecenoyl-CoA + H2O (R07760, EC 4.2.1.134). Catalysed by very-long-chain (3R)-3-hydroxyacyl-CoA dehydratase: 140958281, 140985536.
(2E)-Octadecenoyl-CoA => Stearoyl-CoA. (2E)-Octadecenoyl-CoA + NADPH + H+ <=> Stearoyl-CoA + NADP+ (R07761, EC 1.3.1.93). Catalysed by very-long-chain enoyl-CoA reductase: 140983347, 140989339.
Links Oleoyl-CoA and Linoleoyl-CoA. Oleoyl-CoA + 2 Ferrocytochrome b5 + Oxygen + 2 H+ <=> Linoleoyl-CoA + 2 Ferricytochrome b5 + 2 H2O (R11043, EC 1.14.19.6). Catalysed by omega-6 fatty acid desaturase / acyl-lipid omega-6 desaturase (Delta-12 desaturase): 140956888, 140967124, 140969803, 140973459.

## Modules complete in this genome
beta-Oxidation, acyl-CoA synthesis (M00086)
Fatty acid elongation in endoplasmic reticulum (M00415)
Fatty acid biosynthesis, initiation (M00082)
Fatty acid biosynthesis, elongation (M00083)
beta-Oxidation (M00087)
